bin66.mdl (vicru93/Community-scale-metabolic-modelling-in-AD): Pentose phosphate pathway
Organism: an organism or community that the file does not name
10 reactions and 18 genes.
The model file names no subsystems; reactions are grouped by the subsystem or pathway that their identifiers have in BiGG, VMH, KEGG or MetaCyc, so a group may be only a fragment of its pathway.

1. ATP:D-ribose 5-phosphotransferase (rxn00772_c0), EC 2.7.1.15
   ATP + D-Ribose → ADP + H+ + ribose-5-phosphate  (cytosol)
   Genes: bin66.fa_assembly.RAST.CDS.1195 and bin66.fa_assembly.RAST.CDS.1195_mRNA and bin66.fa_assembly.RAST.CDS.1525 and bin66.fa_assembly.RAST.CDS.1525_mRNA
   Rhea 13700, 13698; KEGG R01051; MetaNetX MNXR106804, MNXR140148

2. ATP:D-ribose-5-phosphate diphosphotransferase (rxn00770_c0), EC 2.7.6.1
   ATP + ribose-5-phosphate ⇌ AMP + H+ + PRPP  (cytosol)
   Genes: bin66.fa_assembly.RAST.CDS.1238 and bin66.fa_assembly.RAST.CDS.1238_mRNA
   Rhea 15612; KEGG R01049; MetaNetX MNXR106802

3. Sedoheptulose-7-phosphate:D-glyceraldehyde-3-phosphate glycolaldehyde transferase (rxn01200_c0), EC 2.2.1.1
   Glyceraldehyde3-phosphate + Sedoheptulose7-phosphate ⇌ ribose-5-phosphate + D-Xylulose5-phosphate  (cytosol)
   Genes: bin66.fa_assembly.RAST.CDS.1573_mRNA and bin66.fa_assembly.RAST.CDS.1573
   Rhea 10511; KEGG R01641; MetaNetX MNXR107105

4. D-Ribulose-5-phosphate 3-epimerase (rxn01116_c0), EC 5.1.3.1
   D-Ribulose5-phosphate ⇌ D-Xylulose5-phosphate  (cytosol)
   Genes: bin66.fa_assembly.RAST.CDS.1652_mRNA and bin66.fa_assembly.RAST.CDS.1652
   Rhea 13680; KEGG R01529; MetaNetX MNXR104083

5. 6-Phospho-D-glucono-1,5-lactone lactonohydrolase (rxn01476_c0), EC 3.1.1.31
   H2O + 6-phospho-D-glucono-1-5-lactone → H+ + 6-Phospho-D-gluconate  (cytosol)
   Genes: bin66.fa_assembly.RAST.CDS.1481 or (bin66.fa_assembly.RAST.CDS.1448_mRNA and bin66.fa_assembly.RAST.CDS.1448)
   Rhea 12559, 12557; KEGG R02035; MetaNetX MNXR102539

6. 6-Phospho-D-gluconate:NADP+ 2-oxidoreductase (decarboxylating) (rxn01115_c0), EC 1.1.1.44, 1.1.1.351
   NADP + 6-Phospho-D-gluconate → NADPH + CO2 + D-Ribulose5-phosphate  (cytosol)
   Genes: bin66.fa_assembly.RAST.CDS.792_mRNA and bin66.fa_assembly.RAST.CDS.792
   Rhea 10119, 10117; KEGG R01528; MetaNetX MNXR100389

7. D-ribose-5-phosphate aldose-ketose-isomerase (rxn00777_c0), EC 5.3.1.6
   D-Ribulose5-phosphate → ribose-5-phosphate  (cytosol)
   Rhea 14660; KEGG R01056; MetaNetX MNXR106809

8. Deoxyribokinase (rxn01987_c0), EC 2.7.1.15
   ADP + H+ + deoxyribose-5-phosphate ⇌ ATP + Thyminose  (cytosol)
   Genes: bin66.fa_assembly.RAST.CDS.1195 and bin66.fa_assembly.RAST.CDS.1195_mRNA and bin66.fa_assembly.RAST.CDS.1525 and bin66.fa_assembly.RAST.CDS.1525_mRNA
   Rhea 30874; KEGG R02750; MetaNetX MNXR126494, MNXR141961

9. D-Glucono-1,5-lactone lactonohydrolase (rxn01107_c0), EC 3.1.1.17
   H2O + Gluconolactone → H+ + GLCN  (cytosol)
   Genes: bin66.fa_assembly.RAST.CDS.1570_mRNA and bin66.fa_assembly.RAST.CDS.1570
   Rhea 10443, 10441; KEGG R01519; MetaNetX MNXR107037

10. ATP:D-Gluconate 6-phosphotransferase (rxn01275_c0), EC 2.7.1.12
   ATP + GLCN → ADP + H+ + 6-Phospho-D-gluconate  (cytosol)
   Genes: bin66.fa_assembly.RAST.CDS.2376
   Rhea 19434, 19436; KEGG R01737; MetaNetX MNXR100390